# Sulfur cycle - Lacticaseibacillus paracasei BD-II
KEGG pathway lcs01320
Organism: Lacticaseibacillus paracasei BD-II (Prokaryotes > Bacteria > Bacilli > Lacticaseibacillus)
The steps and any description are KEGG's general ones. This genome's genes are matched to them by orthology.
Class: Pathway map

Sulfur is one of the six most common chemical elements CHNOPS that constitute living organisms. This map shows a biogeochemical cycle of sulfur compounds and how different microorganisms are responsible for chemical transformations under different environments including atmospheric, hydrospheric and lithospheric environments. Details of chemical reactions and responsible enzymes are shown in map00920 for Sulfur metabolism. Here chemical transformations are represented by KEGG modules, including sulfur reduction from elemental sulfur to hydrogen sulfide by sulfur-reducing bacteria and archaea, sulfide oxidation from hydrogen sulfide to elemental sulfur by sulfur-oxidizing phototrophs, sulfur oxidataion from thiosulfate to sulfate by sulfur-oxidizing chemotrophs, dissimilatory sulfate reduction by sulfate-reducing bacteria and archaea, and assimilatory sulfate reduction by both prokaryotes and eukaryotes excluding animals.

Reactions:
* Hydrogen sulfide => L-Cysteine. O-Acetyl-L-serine + Hydrogen sulfide <=> L-Cysteine + Acetate (R00897, EC 2.5.1.47). Catalysed by cysteine synthase: LCBD_0546, cysK (LCBD_p47).

Modules complete in this genome:
* Cysteine biosynthesis, serine => cysteine (M00021)
